# Pyruvate metabolism - Streptococcus agalactiae CJB111
KEGG pathway sagj00620
Organism: Streptococcus agalactiae CJB111 (Prokaryotes > Bacteria > Bacilli > Streptococcus)
Projected from a reference pathway through KEGG orthologs, so not all of it need apply to this organism.
Class: Metabolism > Carbohydrate metabolism

## Pyruvate oxidation, pyruvate => acetyl-CoA (module M00307, complete in this genome)
Step 1: Pyruvate + Thiamin diphosphate => 2-(alpha-Hydroxyethyl)thiamine diphosphate. Pyruvate + Thiamin diphosphate <=> 2-(alpha-Hydroxyethyl)thiamine diphosphate + CO2 (R00014, EC 1.2.4.1). Catalysed by pyruvate dehydrogenase E1 component subunit alpha: ID870_04895; pyruvate dehydrogenase E1 component subunit beta: ID870_04890.
Step 2: 2-(alpha-Hydroxyethyl)thiamine diphosphate + Enzyme N6-(lipoyl)lysine <=> [Dihydrolipoyllysine-residue acetyltransferase] S-acetyldihydrolipoyllysine + Thiamin diphosphate (R03270, EC 1.2.4.1). Catalysed by pyruvate dehydrogenase E1 component subunit alpha: ID870_04895; pyruvate dehydrogenase E1 component subunit beta: ID870_04890.
Step 3: [Dihydrolipoyllysine-residue acetyltransferase] S-acetyldihydrolipoyllysine <=> Acetyl-CoA + Enzyme N6-(dihydrolipoyl)lysine. Acetyl-CoA + Enzyme N6-(dihydrolipoyl)lysine <=> CoA + [Dihydrolipoyllysine-residue acetyltransferase] S-acetyldihydrolipoyllysine (R02569, EC 2.3.1.12). Catalysed by pyruvate dehydrogenase E2 component (dihydrolipoyllysine-residue acetyltransferase): ID870_04885.
* Alternative to steps 1-3: Pyruvate => Acetyl-CoA. Pyruvate + CoA + NAD+ <=> Acetyl-CoA + CO2 + NADH + H+ (R00209, EC 1.2.1.104). Catalysed by pyruvate dehydrogenase E1 component subunit alpha: ID870_04895; pyruvate dehydrogenase E1 component subunit beta: ID870_04890; dihydrolipoyl dehydrogenase: lpdA (ID870_04880); pyruvate dehydrogenase E2 component (dihydrolipoyllysine-residue acetyltransferase): ID870_04885.
Step 4: Enzyme N6-(dihydrolipoyl)lysine <=> Enzyme N6-(lipoyl)lysine. Enzyme N6-(dihydrolipoyl)lysine + NAD+ <=> Enzyme N6-(lipoyl)lysine + NADH + H+ (R07618, EC 1.8.1.4). Catalysed by dihydrolipoyl dehydrogenase: lpdA.

## Phosphate acetyltransferase-acetate kinase pathway, acetyl-CoA => acetate (module M00579, complete in this genome)
Step 1: Acetyl-CoA <=> Acetyl phosphate. Acetyl-CoA + Orthophosphate <=> CoA + Acetyl phosphate (R00230, EC 2.3.1.8). Catalysed by phosphate acetyltransferase: pta (ID870_03925).
Step 2: Acetyl phosphate <=> Acetate. ATP + Acetate <=> ADP + Acetyl phosphate (R00315, EC 2.7.2.1). Catalysed by acetate kinase: ID870_08565.

## C4-dicarboxylic acid cycle, NADP - malic enzyme type (module M00172, partly present)
Step 1: Phosphoenolpyruvate => Oxaloacetate. Orthophosphate + Oxaloacetate <=> H2O + Phosphoenolpyruvate + CO2 (R00345, EC 4.1.1.31). Catalysed by phosphoenolpyruvate carboxylase: ppc (ID870_05480).
Step 2: Oxaloacetate <=> (S)-Malate. Reaction R00343. No gene is listed for this step.
Step 3: (S)-Malate <=> Pyruvate + CO2. Reaction R00216. No gene is listed for this step.
Step 4: Pyruvate <=> Phosphoenolpyruvate. ATP + Pyruvate + Orthophosphate <=> AMP + Phosphoenolpyruvate + Diphosphate (R00206, EC 2.7.9.1). Catalysed by pyruvate, orthophosphate dikinase: ID870_01390.

## Further reactions
* Phosphoenolpyruvate => Pyruvate. ATP + Pyruvate <=> ADP + Phosphoenolpyruvate (R00200, EC 2.7.1.40). Catalysed by pyruvate kinase: pyk (ID870_04715).
* Acetyl phosphate => Acetate. Acetyl phosphate + H2O <=> Acetate + Orthophosphate (R00317, EC 3.6.1.7). Catalysed by acylphosphatase: ID870_01680.
* Acetyl-CoA + Formate <=> Pyruvate. Acetyl-CoA + Formate <=> CoA + Pyruvate (R00212, EC 2.3.1.54). Catalysed by formate C-acetyltransferase: pflB (ID870_01125).
* Acetyl-CoA => Acetoacetyl-CoA. 2 Acetyl-CoA <=> CoA + Acetoacetyl-CoA (R00238, EC 2.3.1.9). Catalysed by acetyl-CoA C-acetyltransferase: ID870_06935.
* (S)-Malate <=> Pyruvate. (S)-Malate + NAD+ <=> Pyruvate + CO2 + NADH + H+ (R00214, EC 1.1.1.38). Catalysed by malate dehydrogenase (oxaloacetate-decarboxylating): ID870_00345.
* Acetyl-CoA => Malonyl-CoA. ATP + Acetyl-CoA + HCO3- <=> ADP + Orthophosphate + Malonyl-CoA (R00742, EC 6.4.1.2). Catalysed by acetyl-CoA carboxylase, biotin carboxylase subunit: accC (ID870_07570); acetyl-CoA carboxylase carboxyl transferase subunit alpha: ID870_07560; acetyl-CoA carboxylase carboxyl transferase subunit beta: ID870_07565; acetyl-CoA carboxylase biotin carboxyl carrier protein: ID870_07580.
* (R)-Lactate <=> Pyruvate. (R)-Lactate + NAD+ <=> Pyruvate + NADH + H+ (R00704, EC 1.1.1.28). Catalysed by D-lactate dehydrogenase: ID870_05795.
* Phosphoenolpyruvate => Pyruvate. Nucleoside triphosphate + Pyruvate <=> NDP + Phosphoenolpyruvate (R02320, EC 2.7.1.40). Catalysed by pyruvate kinase: pyk.
* (S)-Lactate <=> Pyruvate. (S)-Lactate + NAD+ <=> Pyruvate + NADH + H+ (R00703, EC 1.1.1.27). Catalysed by L-lactate dehydrogenase: ID870_04635, ID870_08805.
* Acetaldehyde <=> Acetyl-CoA. Acetaldehyde + CoA + NAD+ <=> Acetyl-CoA + NADH + H+ (R00228, EC 1.2.1.10). Catalysed by acetaldehyde dehydrogenase / alcohol dehydrogenase: adhE (ID870_09275).
* Ethanol <=> Acetaldehyde. Ethanol + NAD+ <=> Acetaldehyde + NADH + H+ (R00754, EC 1.1.1.1). Catalysed by acetaldehyde dehydrogenase / alcohol dehydrogenase: adhE; alcohol dehydrogenase, propanol-preferring: adhP (ID870_09270).
* (R)-S-Lactoylglutathione => (R)-Lactate. (R)-S-Lactoylglutathione + H2O <=> Glutathione + (R)-Lactate (R01736, EC 3.1.2.6). Catalysed by hydroxyacylglutathione hydrolase: ID870_06660.
* (R)-S-Lactoylglutathione <=> Methylglyoxal. (R)-S-Lactoylglutathione <=> Glutathione + Methylglyoxal (R02530, EC 4.4.1.5). Catalysed by lactoylglutathione lyase: ID870_01975, gloA (ID870_02260).

## Modules complete in this genome
* Phosphate acetyltransferase-acetate kinase pathway, acetyl-CoA => acetate (M00579)
* Pyruvate oxidation, pyruvate => acetyl-CoA (M00307)
